AGORA2 Salmonella enterica subsp enterica serovar Newport str SL254: NAD metabolism
Organism: Salmonella enterica subsp enterica serovar Newport str SL254
20 reactions and 32 genes.

reaction | equation | compartment | EC | gene rule | PMID
L-aspartate oxidase | L-aspartate + H2O + O2 -> Hydrogen peroxide + Ammonium + Oxaloacetate | cytosol | 1.4.3.16 | WP_000989165.1 or MB33_RS05470 | -
L-aspartate oxidase | L-aspartate + Fumarate -> H+ + Iminoaspartate + Succinate | cytosol | 1.4.3.16 | - | -
quinolinate synthase | Dihydroxyacetone phosphate + Iminoaspartate -> 2 H2O + phosphate + quinolinate(2-) | cytosol | 4.1.99.- | 423368.8.936.peg | -
Nicotinate-Nucleotide Diphosphorylase (Carboxylating) | 2 H+ + 5-Phospho-alpha-D-ribose 1-diphosphate + quinolinate(2-) -> CO2 + Nicotinate D-ribonucleotide + Diphosphate | cytosol | 2.4.2.19 | 423368.8.315.peg | -
Nicotinate-Nucleotide Adenylyltransferase | ATP + H+ + Nicotinate D-ribonucleotide -> Deamino-NAD+ + Diphosphate | cytosol | 2.7.7.1, 2.7.7.18 | 423368.8.831.peg | -
NAD synthase (nh3) | ATP + Deamino-NAD+ + Ammonium -> AMP + H+ + NAD+ + Diphosphate | cytosol | 6.3.1.5, 6.3.5.1 | 423368.8.1532.peg | -
NAD Synthase (Glutamine-Hydrolysing) | ATP + Deamino-NAD+ + L-glutamine + H2O -> AMP + L-glutamate + H+ + NAD+ + Diphosphate | cytosol | 6.3.5.1 | WP_000970062.1 | -
Nicotinate-nucleotide dimethylbenzimidazole phosphoribosyltransferase | 5,6-Dimethylbenzimidazole + Nicotinate D-ribonucleotide -> N1-(5-Phospho-alpha-D-ribosyl)-5,6-dimethylbenzimidazole + H+ + Nicotinate | cytosol | 2.4.2.21 | MB33_RS08285 or WP_001193983.1 | -
NAPRTase | H+ + Nicotinate + 5-Phospho-alpha-D-ribose 1-diphosphate -> Nicotinate D-ribonucleotide + Diphosphate | cytosol | 2.4.2.11 | WP_000191406.1 or MB33_RS13245 | -
Nicotinate D-Ribonucleotide Phosphohydrolase | H2O + Nicotinate D-ribonucleotide -> Nicotinate D-ribonucleoside + phosphate | cytosol | 3.1.3.-, 3.1.3.5 | MB33_RS01385 or MB33_RS17985 or MB33_RS15615 | -
nucleotide phosphatase | H+ + Nicotinate + alpha-D-Ribose 1-phosphate <-> Nicotinate D-ribonucleoside + phosphate | cytosol | 2.4.2.1 | MB33_RS18310 or (WP_000224864.1 or WP_001119751.1) | -
L-aspartate oxidase | L-aspartate + O2 -> Hydrogen peroxide + H+ + Iminoaspartate | cytosol | 1.4.3.16 | 423368.8.2923.peg | -
NAD Kinase | ATP + NAD+ -> ADP + H+ + NADP+ | cytosol | 2.7.1.23 | MB33_RS05095 or MB33_RS23135 | -
NAD kinase (dTTP) | dTTP + NAD+ -> dTDP + H+ + NADP+ | cytosol | 2.7.1.23 | MB33_RS05095 or MB33_RS23135 | -
NADP phosphatase | H2O + NADP+ -> NAD+ + phosphate | cytosol | 3.1.3.-, 3.1.3.1, 3.1.3.2 | WP_000840121.1 | -
nicotinamide-nucleotide adenylyltransferase | ATP + H+ + NMN -> NAD+ + Diphosphate | cytosol | 2.7.7.1, 2.7.7.18 | MB33_RS18260 or WP_000040079.1 or MB33_RS14875 | -
NMN phosphatase | ADP + H+ + NMN -> ATP + N-Ribosylnicotinamide | cytosol | 3.1.3.2 | MB33_RS18260 or MB33_RS17925 | -
Purine-Nucleoside Phosphorylase | phosphate + N-Ribosylnicotinamide <-> H+ + Nicotinamide + alpha-D-Ribose 1-phosphate | cytosol | 2.4.2.-, 2.4.2.1 | MB33_RS18310 or (WP_000224864.1 or WP_001119751.1) | -
nicotinamidase | H2O + Nicotinamide -> Nicotinate + Ammonium | cytosol | 3.5.1.19 | MB33_RS12010 or WP_000026689.1 | -
NAD(P) transhydrogenase (B-specific) | NAD+ + NADPH <-> NADH + NADP+ | cytosol | 1.6.1.1 | (MB33_RS01485 or WP_001120789.1) or MB33_RS11100 or (MB33_RS11095 or WP_000014056.1) | -

Genes: WP_000989165.1, MB33_RS05470, 423368.8.2923.peg, MB33_RS05095, MB33_RS23135, WP_000840121.1, 423368.8.1532.peg, WP_000970062.1, WP_000191406.1, MB33_RS13245, MB33_RS18260, WP_000040079.1, MB33_RS14875, MB33_RS17925, MB33_RS12010, WP_000026689.1, 423368.8.831.peg, MB33_RS08285, WP_001193983.1, 423368.8.315.peg, MB33_RS18310, WP_000224864.1, WP_001119751.1, MB33_RS01385, MB33_RS17985, MB33_RS15615, 423368.8.936.peg, MB33_RS01485, WP_001120789.1, MB33_RS11100, MB33_RS11095, WP_000014056.1